One subsystem of 455432.5 (emmamglass/ProbioticsAndWomensHealth), a genome-scale metabolic model of Nocardia terpenica: 26 reactions and 38 genes.
The model file names no subsystems; reactions are grouped by the subsystem or pathway that their identifiers have in BiGG, VMH, KEGG or MetaCyc, so a group may be only a fragment of its pathway.
Gene identifiers with a prefix, such as nfa:NFA_35170, appear to be sequence matches in KEGG and can belong to other species.

1. 3-ketoacyl-CoA thiolase, EC 2.3.1.16
   3-Oxododecanoyl-CoA + CoA <=> Acetyl-CoA + Decanoyl-CoA  (cytosol)
   Genes: nfa:NFA_35170 or ntp:CRH09_38785 or ntp:CRH09_32550 or ntp:CRH09_06140

2. Acetyl-Coa C-Acyltransferase, Putative / 3-Ketoacyl-Coa Thiolase, Putative, EC 2.3.1.16, 2.3.1.9
   Acetyl-CoA + Butyryl-CoA <=> 3-Oxohexanoyl-CoA + CoA  (cytosol)
   Genes: nfa:NFA_35170 or dalk:DSCA_47930 or ase:ACPL_5738 or ntp:CRH09_38785 or reh:H16_A2148 or ntp:CRH09_07180 or ntp:CRH09_03410 or ntp:CRH09_19100 or ntp:CRH09_34225 or asd:AS9A_0436 or ntp:CRH09_32550 or ntp:CRH09_02185 or ntp:CRH09_03485 or ntp:CRH09_06140 or ntp:CRH09_38470 or ntp:CRH09_03470

3. 3-Hydroxyacyl-Coa Dehydrogenase (C6:0), EC 1.1.1.211, 1.1.1.35
   NADH + H+ + 3-Oxohexanoyl-CoA <=> NAD + (S)-Hydroxyhexanoyl-CoA  (cytosol)
   Genes: cbw:RR42_s3042 or ntp:CRH09_02190

4. Enoyl-Coa Hydratase (C6:0), EC 4.2.1.-, 4.2.1.17, 4.2.1.74
   (S)-Hydroxyhexanoyl-CoA <=> (2E)-Hexenoyl-CoA + H2O  (cytosol)
   Genes: ntp:CRH09_06825 or ntp:CRH09_35660 or ntp:CRH09_09450 or adk:Alide2_1673 or ntp:CRH09_04315 or ntp:CRH09_02455 or ntp:CRH09_08595 or ntp:CRH09_37680 or msao:MYCSP_03450 or ntp:CRH09_02795 or dex:HWD60_13890 or mcht:MCHIJ_42380 or ntp:CRH09_24410 or ntp:CRH09_06835 or ntp:CRH09_28830 or ntp:CRH09_03435 or ntp:CRH09_02190 or ntp:CRH09_03380 or ntp:CRH09_05000

5. Trans-Hex-2-Enoyl-Coa Reductase, EC 1.3.1.38, 1.3.1.8
   NADPH + H+ + (2E)-Hexenoyl-CoA <=> NADP + Hexanoyl-CoA  (cytosol)
   Genes: pre:PCA10_17350

6. Acetyl-Coa C-Acyltransferase, Putative / 3-Ketoacyl-Coa Thiolase, Putative, EC 2.3.1.16
   Acetyl-CoA + Hexanoyl-CoA <=> 3-Oxooctanoyl-CoA + CoA  (cytosol)
   Genes: nfa:NFA_35170 or ntp:CRH09_38785 or ntp:CRH09_32550 or ntp:CRH09_06140

7. 3-Hydroxyacyl-Coa Dehydrogenase (C8:0), EC 1.1.1.211, 1.1.1.35
   NADH + H+ + 3-Oxooctanoyl-CoA <=> NAD + (S)-Hydroxyoctanoyl-CoA  (cytosol)
   Genes: cbw:RR42_s3042 or ntp:CRH09_02190

8. Enoyl-Coa Hydratase (C8:0), EC 4.2.1.17, 4.2.1.74
   (S)-Hydroxyoctanoyl-CoA <=> H2O + (2E)-Octenoyl-CoA  (cytosol)
   Genes: ntp:CRH09_06825 or ntp:CRH09_35660 or ntp:CRH09_09450 or adk:Alide2_1673 or ntp:CRH09_04315 or ntp:CRH09_02455 or ntp:CRH09_08595 or ntp:CRH09_37680 or msao:MYCSP_03450 or ntp:CRH09_02795 or dex:HWD60_13890 or mcht:MCHIJ_42380 or ntp:CRH09_24410 or ntp:CRH09_06835 or ntp:CRH09_28830 or ntp:CRH09_03435 or ntp:CRH09_02190 or ntp:CRH09_03380 or ntp:CRH09_05000

9. Trans-Oct-2-Enoyl-Coa Reductase, EC 1.3.1.38, 1.3.1.8
   NADPH + H+ + (2E)-Octenoyl-CoA <=> NADP + Octanoyl-CoA  (cytosol)
   Genes: pre:PCA10_17350

10. 3-ketoacyl-CoA thiolase, EC 2.3.1.16
   3-Oxodecanoyl-CoA + CoA <=> Acetyl-CoA + Octanoyl-CoA  (cytosol)
   Genes: nfa:NFA_35170 or ntp:CRH09_38785 or ntp:CRH09_32550 or ntp:CRH09_06140

11. 3-ketoacyl-CoA thiolase, EC 2.3.1.155, 2.3.1.16
   3-Oxopalmitoyl-CoA + CoA <=> Acetyl-CoA + Myristoyl-CoA  (cytosol)
   Genes: nfa:NFA_35170 or ntp:CRH09_38785 or ntp:CRH09_32550 or ntp:CRH09_06140

12. 3-ketoacyl-CoA thiolase, EC 2.3.1.16
   3-Oxotetradecanoyl-CoA + CoA <=> Acetyl-CoA + Lauroyl-CoA  (cytosol)
   Genes: nfa:NFA_35170 or ntp:CRH09_38785 or ntp:CRH09_32550 or ntp:CRH09_06140

13. NADPH-dependent trans-2-enoyl-CoA reductase, EC 1.3.1.38, 1.3.1.8
   NADP + Lauroyl-CoA <=> NADPH + H+ + (2E)-Dodecenoyl-CoA  (cytosol)
   Genes: pre:PCA10_17350

14. Enoyl-Coa Hydratase (C12:0), EC 4.2.1.17, 4.2.1.74
   (S)-3-Hydroxydodecanoyl-CoA <=> (2E)-Dodecenoyl-CoA + H2O  (cytosol)
   Genes: ntp:CRH09_06825 or ntp:CRH09_35660 or ntp:CRH09_09450 or adk:Alide2_1673 or ntp:CRH09_04315 or ntp:CRH09_02455 or ntp:CRH09_08595 or ntp:CRH09_37680 or msao:MYCSP_03450 or ntp:CRH09_02795 or dex:HWD60_13890 or mcht:MCHIJ_42380 or ntp:CRH09_24410 or ntp:CRH09_06835 or ntp:CRH09_28830 or ntp:CRH09_03435 or ntp:CRH09_02190 or ntp:CRH09_03380 or ntp:CRH09_05000

15. Trans-Tetradec-2-Enoyl-Coa Reductase, EC 1.3.1.38, 1.3.1.8
   NADPH + H+ + (2E)-Tetradecenoyl-CoA <=> NADP + Myristoyl-CoA  (cytosol)
   Genes: pre:PCA10_17350

16. Trans-Dec-2-Enoyl-Coa Reductase, EC 1.3.1.38, 1.3.1.8
   NADPH + H+ + (2E)-Decenoyl-CoA <=> NADP + Decanoyl-CoA  (cytosol)
   Genes: pre:PCA10_17350

17. 3-Hydroxyacyl-Coa Dehydrogenase (C16:0), EC 1.1.1.211, 1.1.1.35
   NADH + H+ + 3-Oxopalmitoyl-CoA <=> NAD + (S)-3-Hydroxyhexadecanoyl-CoA  (cytosol)
   Genes: cbw:RR42_s3042 or ntp:CRH09_02190

18. Enoyl-Coa Hydratase (C16:0), EC 4.2.1.17, 4.2.1.74
   (S)-3-Hydroxyhexadecanoyl-CoA <=> (2E)-Hexadecenoyl-CoA + H2O  (cytosol)
   Genes: ntp:CRH09_06825 or ntp:CRH09_35660 or ntp:CRH09_09450 or adk:Alide2_1673 or ntp:CRH09_04315 or ntp:CRH09_02455 or ntp:CRH09_08595 or ntp:CRH09_37680 or msao:MYCSP_03450 or ntp:CRH09_02795 or dex:HWD60_13890 or mcht:MCHIJ_42380 or ntp:CRH09_24410 or ntp:CRH09_06835 or ntp:CRH09_28830 or ntp:CRH09_03435 or ntp:CRH09_02190 or ntp:CRH09_03380 or ntp:CRH09_05000

19. Hexadecanoyl-Coa:Nadp+ Trans-2-Oxidoreductase;, EC 1.3.1.38, 1.3.1.8
   NADPH + H+ + (2E)-Hexadecenoyl-CoA <=> NADP + Palmitoyl-CoA  (cytosol)
   Genes: pre:PCA10_17350

20. Palmitoyl-Coa Deacylase, EC 3.1.2.2, 3.1.2.22
   H2O + Palmitoyl-CoA => CoA + H+ + Palmitate  (cytosol)
   Genes: nos:Nos7107_1151

21. 3-Hydroxyacyl-Coa Dehydrogenase (C10:0), EC 1.1.1.211, 1.1.1.35
   NADH + H+ + 3-Oxodecanoyl-CoA <=> NAD + (S)-Hydroxydecanoyl-CoA  (cytosol)
   Genes: cbw:RR42_s3042

22. Enoyl-Coa Hydratase (C10:0), EC 4.2.1.17, 4.2.1.74
   (S)-Hydroxydecanoyl-CoA <=> (2E)-Decenoyl-CoA + H2O  (cytosol)
   Genes: ntp:CRH09_06825 or ntp:CRH09_35660 or ntp:CRH09_09450 or adk:Alide2_1673 or ntp:CRH09_04315 or ntp:CRH09_02455 or ntp:CRH09_08595 or ntp:CRH09_37680 or msao:MYCSP_03450 or ntp:CRH09_02795 or dex:HWD60_13890 or mcht:MCHIJ_42380 or ntp:CRH09_24410 or ntp:CRH09_06835 or ntp:CRH09_28830 or ntp:CRH09_03435 or ntp:CRH09_02190 or ntp:CRH09_03380 or ntp:CRH09_05000

23. 3-Hydroxyacyl-Coa Dehydrogenase (C12:0), EC 1.1.1.211, 1.1.1.35
   NADH + H+ + 3-Oxododecanoyl-CoA <=> NAD + (S)-3-Hydroxydodecanoyl-CoA  (cytosol)
   Genes: cbw:RR42_s3042 or ntp:CRH09_02190

24. 3-Hydroxyacyl-Coa Dehydrogenase (C14:0), EC 1.1.1.211, 1.1.1.35
   NADH + H+ + 3-Oxotetradecanoyl-CoA <=> NAD + (S)-3-Hydroxytetradecanoyl-CoA  (cytosol)
   Genes: cbw:RR42_s3042 or ntp:CRH09_02190

25. Enoyl-Coa Hydratase (C14:0), EC 4.2.1.17, 4.2.1.74
   (S)-3-Hydroxytetradecanoyl-CoA <=> (2E)-Tetradecenoyl-CoA + H2O  (cytosol)
   Genes: ntp:CRH09_06825 or ntp:CRH09_35660 or ntp:CRH09_09450 or adk:Alide2_1673 or ntp:CRH09_04315 or ntp:CRH09_02455 or ntp:CRH09_08595 or ntp:CRH09_37680 or msao:MYCSP_03450 or ntp:CRH09_02795 or dex:HWD60_13890 or mcht:MCHIJ_42380 or ntp:CRH09_24410 or ntp:CRH09_06835 or ntp:CRH09_28830 or ntp:CRH09_03435 or ntp:CRH09_02190 or ntp:CRH09_03380 or ntp:CRH09_05000

26. (3S)-3-Hydroxyacyl-CoA hydro-lyase, EC 4.2.1.-, 4.2.1.134, 4.2.1.17
   (S)-3-Hydroxyacyl-CoA <=> H2O + trans-2-Enoyl-CoA  (cytosol)
   Genes: dex:HWD60_13890

Genes: ntp:CRH09_06825, ntp:CRH09_35660, ntp:CRH09_09450, adk:Alide2_1673, ntp:CRH09_04315, ntp:CRH09_02455, ntp:CRH09_08595, ntp:CRH09_37680, msao:MYCSP_03450, ntp:CRH09_02795, dex:HWD60_13890, mcht:MCHIJ_42380, ntp:CRH09_24410, ntp:CRH09_06835, ntp:CRH09_28830, ntp:CRH09_03435, ntp:CRH09_02190, ntp:CRH09_03380, ntp:CRH09_05000, nfa:NFA_35170, ntp:CRH09_38785, ntp:CRH09_32550, ntp:CRH09_06140, dalk:DSCA_47930, ase:ACPL_5738, reh:H16_A2148, ntp:CRH09_07180, ntp:CRH09_03410, ntp:CRH09_19100, ntp:CRH09_34225, asd:AS9A_0436, ntp:CRH09_02185, ntp:CRH09_03485, ntp:CRH09_38470, ntp:CRH09_03470, cbw:RR42_s3042, nos:Nos7107_1151, pre:PCA10_17350

Subsystem: Fatty acid elongation